Phospholipid transfer protein (gene PLTP, UniProt P55058, HMDBP02549, locus 20q13.12); also called Lipid transfer protein II (part 4 of 22)

Organism: Homo sapiens

Associated metabolites
PE(24:1(15Z)/22:2(13Z,16Z)); PE(24:1(15Z)/22:4(7Z,10Z,13Z,16Z)); PE(24:1(15Z)/22:5(4Z,7Z,10Z,13Z,16Z)); PE(24:1(15Z)/22:5(7Z,10Z,13Z,16Z,19Z)); PE(24:1(15Z)/22:6(4Z,7Z,10Z,13Z,16Z,19Z)); PE(24:1(15Z)/24:0); PE(24:1(15Z)/24:1(15Z)); PE(24:1(15Z)/P-16:0); PE(24:1(15Z)/P-18:0); PE(24:1(15Z)/P-18:1(11Z)); PE(24:1(15Z)/P-18:1(9Z)); PA(16:0/16:0); PA(16:0/18:1(11Z)); PA(16:0/18:1(9Z)); PA(16:0/18:2(9Z,12Z)); PA(18:0/18:2(9Z,12Z)); PA(18:1(11Z)/18:1(11Z)); PA(18:1(11Z)/18:1(9Z)); PA(18:1(9Z)/18:1(11Z)); PA(18:1(9Z)/18:1(9Z)); PC(20:3(8Z,11Z,14Z)/20:1(11Z)); PC(22:1(13Z)/18:1(11Z)); PC(P-16:0/14:0); PC(P-16:0/14:1(9Z)); PC(P-16:0/15:0); PC(P-16:0/16:0); PC(P-16:0/16:1(9Z)); PC(P-16:0/18:0); PC(P-16:0/18:1(11Z)); PC(P-16:0/18:1(9Z)); PC(P-16:0/18:2(9Z,12Z)); PC(P-16:0/18:3(6Z,9Z,12Z)); PC(P-16:0/18:3(9Z,12Z,15Z)); PC(P-16:0/18:4(6Z,9Z,12Z,15Z)); PC(P-16:0/20:0); PC(P-16:0/20:1(11Z)); PC(P-16:0/20:2(11Z,14Z)); PC(P-16:0/20:3(5Z,8Z,11Z)); PC(P-16:0/20:3(8Z,11Z,14Z)); PC(P-16:0/20:4(5Z,8Z,11Z,14Z)); PC(P-16:0/20:4(8Z,11Z,14Z,17Z)); PC(P-16:0/20:5(5Z,8Z,11Z,14Z,17Z)); PC(P-16:0/22:0); PC(P-16:0/22:1(13Z)); PC(P-16:0/22:2(13Z,16Z)); PC(P-16:0/22:4(7Z,10Z,13Z,16Z)); PC(P-16:0/22:5(4Z,7Z,10Z,13Z,16Z)); PC(P-16:0/22:5(7Z,10Z,13Z,16Z,19Z)); PC(P-16:0/22:6(4Z,7Z,10Z,13Z,16Z,19Z)); PC(P-16:0/24:0); PC(P-16:0/24:1(15Z)); PC(P-16:0/P-16:0); PC(P-16:0/P-18:1(11Z)); PC(P-16:0/P-18:1(9Z)); PC(P-18:0/14:0); PC(P-18:0/14:1(9Z)); PC(P-18:0/15:0); PC(P-18:0/16:0); PC(P-18:0/16:1(9Z)); PC(P-18:0/18:0); PC(P-18:0/18:1(11Z)); PC(P-18:0/18:1(9Z)); PC(P-18:0/18:2(9Z,12Z)); PC(P-18:0/18:3(6Z,9Z,12Z)); PC(P-18:0/18:3(9Z,12Z,15Z)); PC(P-18:0/18:4(6Z,9Z,12Z,15Z)); PC(P-18:0/20:0); PC(P-18:0/20:1(11Z)); PC(P-18:0/20:2(11Z,14Z)); PC(P-18:0/20:3(5Z,8Z,11Z)); PC(P-18:0/20:3(8Z,11Z,14Z)); PC(P-18:0/20:4(5Z,8Z,11Z,14Z)); PC(P-18:0/20:4(8Z,11Z,14Z,17Z)); PC(P-18:0/20:5(5Z,8Z,11Z,14Z,17Z)); PC(P-18:0/22:0); PC(P-18:0/22:1(13Z)); PC(P-18:0/22:2(13Z,16Z)); PC(P-18:0/22:4(7Z,10Z,13Z,16Z)); PC(P-18:0/22:5(4Z,7Z,10Z,13Z,16Z)); PC(P-18:0/22:5(7Z,10Z,13Z,16Z,19Z)); PC(P-18:0/22:6(4Z,7Z,10Z,13Z,16Z,19Z)); PC(P-18:0/24:0); PC(P-18:0/24:1(15Z)); PC(P-18:0/P-18:1(11Z)); PC(P-18:0/P-18:1(9Z)); PC(P-18:1(11Z)/14:0); PC(P-18:1(11Z)/14:1(9Z)); PC(P-18:1(11Z)/15:0); PC(P-18:1(11Z)/16:0); PC(P-18:1(11Z)/16:1(9Z)); PC(P-18:1(11Z)/18:0); PC(P-18:1(11Z)/18:1(11Z)); PC(P-18:1(11Z)/18:1(9Z)); PC(P-18:1(11Z)/18:2(9Z,12Z)); PC(P-18:1(11Z)/18:3(6Z,9Z,12Z)); PC(P-18:1(11Z)/18:3(9Z,12Z,15Z)); PC(P-18:1(11Z)/18:4(6Z,9Z,12Z,15Z)); PC(P-18:1(11Z)/20:0); PC(P-18:1(11Z)/20:1(11Z)); PC(P-18:1(11Z)/20:2(11Z,14Z)); PC(P-18:1(11Z)/20:3(5Z,8Z,11Z)); PC(P-18:1(11Z)/20:3(8Z,11Z,14Z)); PC(P-18:1(11Z)/20:4(5Z,8Z,11Z,14Z)); PC(P-18:1(11Z)/20:4(8Z,11Z,14Z,17Z)); PC(P-18:1(11Z)/20:5(5Z,8Z,11Z,14Z,17Z)); PC(P-18:1(11Z)/22:0); PC(P-18:1(11Z)/22:1(13Z)); PC(P-18:1(11Z)/22:2(13Z,16Z)); PC(P-18:1(11Z)/22:4(7Z,10Z,13Z,16Z)); PC(P-18:1(11Z)/22:5(4Z,7Z,10Z,13Z,16Z)); PC(P-18:1(11Z)/22:5(7Z,10Z,13Z,16Z,19Z)); PC(P-18:1(11Z)/22:6(4Z,7Z,10Z,13Z,16Z,19Z)); PC(P-18:1(11Z)/24:0); PC(P-18:1(11Z)/24:1(15Z)); PC(P-18:1(11Z)/P-16:0); PC(P-18:1(11Z)/P-18:0); PC(P-18:1(11Z)/P-18:1(11Z)); PC(P-18:1(11Z)/P-18:1(9Z)); PC(P-18:1(9Z)/14:0); PC(P-18:1(9Z)/14:1(9Z)); PC(P-18:1(9Z)/15:0); PC(P-18:1(9Z)/16:0); PC(P-18:1(9Z)/16:1(9Z)); PC(P-18:1(9Z)/18:0); PC(P-18:1(9Z)/18:1(11Z)); PC(P-18:1(9Z)/18:1(9Z)); PC(P-18:1(9Z)/18:2(9Z,12Z)); PC(P-18:1(9Z)/18:3(6Z,9Z,12Z)); PC(P-18:1(9Z)/18:3(9Z,12Z,15Z)); PC(P-18:1(9Z)/18:4(6Z,9Z,12Z,15Z)); PC(P-18:1(9Z)/20:0); PC(P-18:1(9Z)/20:1(11Z)); PC(P-18:1(9Z)/20:2(11Z,14Z)); PC(P-18:1(9Z)/20:3(5Z,8Z,11Z)); PC(P-18:1(9Z)/20:3(8Z,11Z,14Z)); PC(P-18:1(9Z)/20:4(5Z,8Z,11Z,14Z)); PC(P-18:1(9Z)/20:4(8Z,11Z,14Z,17Z)); PC(P-18:1(9Z)/20:5(5Z,8Z,11Z,14Z,17Z)); PC(P-18:1(9Z)/22:0); PC(P-18:1(9Z)/22:1(13Z)); PC(P-18:1(9Z)/22:2(13Z,16Z)); PC(P-18:1(9Z)/22:4(7Z,10Z,13Z,16Z)); PC(P-18:1(9Z)/22:5(4Z,7Z,10Z,13Z,16Z)); PC(P-18:1(9Z)/22:5(7Z,10Z,13Z,16Z,19Z)); PC(P-18:1(9Z)/22:6(4Z,7Z,10Z,13Z,16Z,19Z)); PC(P-18:1(9Z)/24:0); PC(P-18:1(9Z)/24:1(15Z)); PC(P-18:1(9Z)/P-16:0); PC(P-18:1(9Z)/P-18:0); PC(P-18:1(9Z)/P-18:1(11Z)); PC(P-18:1(9Z)/P-18:1(9Z)); PE(P-16:0/14:0); PE(P-16:0/14:1(9Z)); PE(P-16:0/15:0); PE(P-16:0/16:0); PE(P-16:0/16:1(9Z)); PE(P-16:0/18:0); PEP-16:0/18:1(11Z)); PE(P-16:0/18:1(9Z)); PE(P-16:0/18:2(9Z,12Z)); PE(P-16:0/18:3(6Z,9Z,12Z)); PE(P-16:0/18:3(9Z,12Z,15Z)); PE(P-16:0/18:4(6Z,9Z,12Z,15Z)); PE(P-16:0/20:0); PE(P-16:0/20:1(11Z)); PE(P-16:0/20:2(11Z,14Z)); PE(P-16:0/20:3(5Z,8Z,11Z)); PE(P-16:0/20:3(8Z,11Z,14Z)); PE(P-16:0/20:4(5Z,8Z,11Z,14Z)); PE(P-16:0/20:4(8Z,11Z,14Z,17Z)); PE(P-16:0/20:5(5Z,8Z,11Z,14Z,17Z)); PE(P-16:0/22:0); PE(P-16:0/22:1(13Z)); PE(P-16:0/22:2(13Z,16Z)); PE(P-16:0/22:4(7Z,10Z,13Z,16Z)); PE(P-16:0/22:5(4Z,7Z,10Z,13Z,16Z)); PE(P-16:0/22:5(7Z,10Z,13Z,16Z,19Z)); PE(P-16:0/24:0); PE(P-16:0/24:1(15Z)); PE(P-18:0/14:0); PE(P-18:0/14:1(9Z)); PE(P-18:0/15:0); PE(P-18:0/16:0); PE(P-18:0/16:1(9Z)); PE(P-18:0/18:0); PE(P-18:0/18:1(11Z)); PE(P-18:0/18:1(9Z)); PE(P-18:0/18:2(9Z,12Z)); PE(P-18:0/18:3(6Z,9Z,12Z)); PE(P-18:0/18:3(9Z,12Z,15Z)); PE(P-18:0/18:4(6Z,9Z,12Z,15Z)); PE(P-18:0/20:0); PE(P-18:0/20:1(11Z)); PE(P-18:0/20:2(11Z,14Z)); PE(P-18:0/20:3(5Z,8Z,11Z)); PE(P-18:0/20:3(8Z,11Z,14Z)); PE(P-18:0/20:4(8Z,11Z,14Z,17Z)); PE(P-18:0/20:5(5Z,8Z,11Z,14Z,17Z)); PE(P-18:0/22:0); PE(P-18:0/22:1(13Z)); PE(P-18:0/22:2(13Z,16Z)); PE(P-18:0/22:4(7Z,10Z,13Z,16Z)); PE(P-18:0/22:5(4Z,7Z,10Z,13Z,16Z)); PE(P-18:0/22:5(7Z,10Z,13Z,16Z,19Z)); PE(P-18:0/22:6(4Z,7Z,10Z,13Z,16Z,19Z)); PE(P-18:0/24:0); PE(P-18:0/24:1(15Z)); PE(P-18:1(11Z)/14:0); PE(P-18:1(11Z)/14:1(9Z)); PE(P-18:1(11Z)/15:0); PE(P-18:1(11Z)/16:0); PE(P-18:1(11Z)/16:1(9Z)); PE(P-18:1(11Z)/18:0); PE(P-18:1(11Z)/18:1(11Z)); PE(P-18:1(11Z)/18:1(9Z)); PE(P-18:1(11Z)/18:2(9Z,12Z)); PE(P-18:1(11Z)/18:3(6Z,9Z,12Z)); PE(P-18:1(11Z)/18:3(9Z,12Z,15Z)); PE(P-18:1(11Z)/18:4(6Z,9Z,12Z,15Z)); PE(P-18:1(11Z)/20:0); PE(P-18:1(11Z)/20:1(11Z)); PE(P-18:1(11Z)/20:2(11Z,14Z)); PE(P-18:1(11Z)/20:3(5Z,8Z,11Z)); PE(P-18:1(11Z)/20:3(8Z,11Z,14Z)); PE(P-18:1(11Z)/20:4(5Z,8Z,11Z,14Z)); PE(P-18:1(11Z)/20:4(8Z,11Z,14Z,17Z)); PE(P-18:1(11Z)/20:5(5Z,8Z,11Z,14Z,17Z)); PE(P-18:1(11Z)/22:0); PE(P-18:1(11Z)/22:1(13Z)); PE(P-18:1(11Z)/22:2(13Z,16Z)); PE(P-18:1(11Z)/22:4(7Z,10Z,13Z,16Z)); PE(P-18:1(11Z)/22:5(4Z,7Z,10Z,13Z,16Z)); PE(P-18:1(11Z)/22:5(7Z,10Z,13Z,16Z,19Z)); PE(P-18:1(11Z)/22:6(4Z,7Z,10Z,13Z,16Z,19Z)); PE(P-18:1(11Z)/24:0); PE(P-18:1(11Z)/24:1(15Z)); PE(P-18:1(9Z)/14:0); PE(P-18:1(9Z)/14:1(9Z)); PE(P-18:1(9Z)/15:0); PE(P-18:1(9Z)/16:0); PE(P-18:1(9Z)/16:1(9Z)); PE(P-18:1(9Z)/18:0); PE(P-18:1(9Z)/18:1(11Z)); PE(P-18:1(9Z)/18:1(9Z)); PE(P-18:1(9Z)/18:2(9Z,12Z)); PE(P-18:1(9Z)/18:3(6Z,9Z,12Z)); PE(P-18:1(9Z)/18:3(9Z,12Z,15Z)); PE(P-18:1(9Z)/18:4(6Z,9Z,12Z,15Z)); PE(P-18:1(9Z)/20:0); PE(P-18:1(9Z)/20:1(11Z)); PE(P-18:1(9Z)/20:2(11Z,14Z)); PE(P-18:1(9Z)/20:3(5Z,8Z,11Z)); PE(P-18:1(9Z)/20:3(8Z,11Z,14Z)); PE(P-18:1(9Z)/20:4(5Z,8Z,11Z,14Z)); PE(P-18:1(9Z)/20:4(8Z,11Z,14Z,17Z)); PE(P-18:1(9Z)/20:5(5Z,8Z,11Z,14Z,17Z)); PE(P-18:1(9Z)/22:0); PE(P-18:1(9Z)/22:1(13Z)); PE(P-18:1(9Z)/22:2(13Z,16Z)); PE(P-18:1(9Z)/22:4(7Z,10Z,13Z,16Z)); PE(P-18:1(9Z)/22:5(4Z,7Z,10Z,13Z,16Z)); PE(P-18:1(9Z)/22:5(7Z,10Z,13Z,16Z,19Z)); PE(P-18:1(9Z)/22:6(4Z,7Z,10Z,13Z,16Z,19Z)); PE(P-18:1(9Z)/24:0); PE(P-18:1(9Z)/24:1(15Z)); LysoPE(P-16:0/0:0) (PMID 12486725); PE(O-16:0/18:1(9Z)) (PMID 12486725); PC(O-16:0/18:2(9Z,12Z)) (PMID 12486725); PE(P-18:0/20:4(5Z,8Z,11Z,14Z)) (PMID 12486725); PE(P-16:0/22:6(4Z,7Z,10Z,13Z,16Z,19Z)) (PMID 12486725); PC(18:1(9Z)e/2:0); PA(O-16:0/18:0); PA(P-16:0/18:2(9Z,12Z)); PA(O-20:4(5Z,8Z,11Z,14Z)/2:0); PC(O-14:0/16:0); PC(O-14:0/16:1(9Z)); PC(O-16:0/14:1(9Z)); PC(O-16:0/16:1(9Z)); PC(O-16:0/18:0); PC(O-16:0/20:0); PC(O-16:0/20:4(8Z,11Z,14Z,17Z)); PC(O-16:0/22:0); PC(O-16:0/22:6(4Z,7Z,10Z,13Z,16Z,19Z)); PC(O-16:1(9Z)/14:1(9Z)); PC(O-16:1(9Z)/16:1(9Z)); PC(O-16:1(9Z)/18:0); PC(O-16:1(9Z)/18:2(9Z,12Z)); PC(O-16:1(9Z)/20:0); PC(O-16:1(9Z)/20:4(8Z,11Z,14Z,17Z)); PC(O-16:1(9Z)/22:0); PC(O-18:0/18:0); PC(O-18:0/18:2(9Z,12Z)); PC(O-18:0/20:0); PC(O-18:0/20:4(8Z,11Z,14Z,17Z)); PC(O-18:0/22:0); PC(O-18:0/22:6(4Z,7Z,10Z,13Z,16Z,19Z)); PC(O-18:0/24:0); PC(O-18:1(11Z)/16:0); PC(O-18:1(11Z)/18:2(9Z,12Z)); PC(O-18:1(9Z)/16:0); PC(O-18:1(9Z)/18:0); PC(O-18:1(9Z)/18:1(11Z)); PC(O-18:1(9Z)/18:2(9Z,12Z)); PC(O-18:1(9Z)/20:0); PC(O-18:1(9Z)/20:1(11Z)); PC(O-18:1(9Z)/20:4(8Z,11Z,14Z,17Z)); PC(O-18:1(9Z)/22:0); PC(O-18:1(9Z)/24:0); PC(O-18:2(9Z,12Z)/18:2(9Z,12Z)); PC(O-18:2(9Z,12Z)/20:0); PC(O-18:2(9Z,12Z)/22:0); PC(O-18:2(9Z,12Z)/24:0); PC(O-20:0/18:3(6Z,9Z,12Z)); PC(O-20:0/18:3(9Z,12Z,15Z)); PC(O-20:0/20:0); PC(O-20:0/20:4(8Z,11Z,14Z,17Z)); PC(O-20:0/22:0); PC(O-20:1(11Z)/20:4(8Z,11Z,14Z,17Z)); PC(O-22:0/18:3(6Z,9Z,12Z)); PC(O-22:0/18:3(9Z,12Z,15Z)); PC(O-22:0/20:1(11Z)); PC(O-22:0/20:4(8Z,11Z,14Z,17Z)); PC(O-22:0/22:3(10Z,13Z,16Z)); PC(O-22:0/22:6(4Z,7Z,10Z,13Z,16Z,19Z)); PC(O-22:1(13Z)/20:4(8Z,11Z,14Z,17Z)); PC(O-22:1(13Z)/22:2(13Z,16Z)); PC(O-22:1(13Z)/22:3(10Z,13Z,16Z)); PC(O-22:2(13Z,16Z)/20:2(11Z,14Z)); PC(O-22:2(13Z,16Z)/22:2(13Z,16Z)); PC(O-22:2(13Z,16Z)/22:3(10Z,13Z,16Z)); PC(O-22:3(10Z,13Z,16Z)/22:3(10Z,13Z,16Z)); PC(O-24:0/18:3(6Z,9Z,12Z)); PC(O-24:0/18:3(9Z,12Z,15Z)); PC(O-24:0/20:4(8Z,11Z,14Z,17Z)); Diacylglycerol; PC(14:0/18:1(12Z)-2OH(9,10)); PC(14:0/18:1(12Z)-O(9S,10R)); PC(14:0/18:1(9Z)-O(12,13)); PC(14:0/18:2(10E,12Z)+=O(9)); PC(14:0/18:2(9Z,11E)+=O(13)); PC(14:0/18:3(10,12,15)-OH(9)); PC(14:0/18:3(9,11,15)-OH(13)); PC(14:0/20:3(5Z,11Z,14Z)-O(8,9)); PC(14:0/20:3(5Z,8Z,11Z)-O(14R,15S)); PC(14:0/20:3(5Z,8Z,14Z)-O(11S,12R)); PC(14:0/20:3(6,8,11)-OH(5)); PC(14:0/20:3(8Z,11Z,14Z)-2OH(5,6)); PC(14:0/20:3(8Z,11Z,14Z)-O(5,6)); PC(14:0/20:4(5E,8Z,12Z,14Z)-OH(11R)); PC(14:0/20:4(5Z,7E,11Z,14Z)-OH(9)); PC(14:0/20:4(5Z,8Z,10E,14Z)-OH(12S)); PC(14:0/20:4(5Z,8Z,11Z,13E)+=O(15)); PC(14:0/20:4(5Z,8Z,11Z,13E)-OH(15S)); PC(14:0/20:4(5Z,8Z,11Z,14Z)-OH(16R)); PC(14:0/20:4(5Z,8Z,11Z,14Z)-OH(17)); PC(14:0/20:4(5Z,8Z,11Z,14Z)-OH(18R)); PC(14:0/20:4(5Z,8Z,11Z,14Z)-OH(19S)); PC(14:0/20:4(5Z,8Z,11Z,14Z)-OH(20)); PC(14:0/20:4(6E,8Z,11Z,13E)-2OH(5S,15S)); PC(14:0/20:4(6E,8Z,11Z,14Z)+=O(5)); PC(14:0/20:4(6E,8Z,11Z,14Z)-OH(5S)); PC(14:0/20:4(6Z,8E,10E,14Z)-2OH(5S,12R)); PC(14:0/20:4(7E,9E,11Z,13E)-3OH(5S,6R,15S)); PC(14:0/20:4(8Z,11Z,14Z,17Z)-2OH(5S,6R)); PC(14:0/20:5(5Z,8Z,10E,14Z,17Z)-OH(12)); PC(14:0/20:5(5Z,8Z,11Z,14Z,16E)-OH(18)); PC(14:0/20:5(5Z,8Z,11Z,14Z,16E)-OH(18R)); PC(14:0/20:5(6E,8Z,11Z,14Z,17Z)-OH(5)); PC(14:0/20:5(7Z,9Z,11E,13E,17Z)-3OH(5,6,15)); PC(14:0/22:5(4Z,7Z,10Z,13Z,19Z)-O(16,17)); PC(14:0/22:6(4Z,7Z,10Z,12E,16Z,19Z)-OH(14)); PC(14:0/22:6(4Z,7Z,10Z,13E,15E,19Z)-OH(17)); PC(14:0/22:6(4Z,7Z,11E,13Z,15E,19Z)-2OH(10S,17)); PC(14:0/22:6(4Z,8Z,10Z,13Z,16Z,19Z)-OH(7)); PC(14:0/22:6(5Z,7Z,10Z,13Z,16Z,19Z)-OH(4)); PC(14:0/22:6(5Z,8E,10Z,13Z,15E,19Z)-2OH(7S, 17S)); PC(14:0/5-iso PGF2VI); PC(14:0/6 keto-PGF1alpha); PC(14:0/LTE4); PC(14:0/PGD1); PC(14:0/PGD2); PC(14:0/PGE1); PC(14:0/PGE2); PC(14:0/PGF1alpha); PC(14:0/PGF2alpha); PC(14:0/PGJ2); PC(14:0/TXB2); PC(14:1(9Z)/18:1(12Z)-2OH(9,10)); PC(14:1(9Z)/18:1(12Z)-O(9S,10R)); PC(14:1(9Z)/18:1(9Z)-O(12,13)); PC(14:1(9Z)/18:2(10E,12Z)+=O(9)); PC(14:1(9Z)/18:2(9Z,11E)+=O(13)); PC(14:1(9Z)/18:3(10,12,15)-OH(9)); PC(14:1(9Z)/18:3(9,11,15)-OH(13)); PC(14:1(9Z)/20:3(5Z,11Z,14Z)-O(8,9)); PC(14:1(9Z)/20:3(5Z,8Z,11Z)-O(14R,15S)); PC(14:1(9Z)/20:3(5Z,8Z,14Z)-O(11S,12R)); PC(14:1(9Z)/20:3(6,8,11)-OH(5)); PC(14:1(9Z)/20:3(8Z,11Z,14Z)-2OH(5,6)); PC(14:1(9Z)/20:3(8Z,11Z,14Z)-O(5,6)); PC(14:1(9Z)/20:4(5E,8Z,12Z,14Z)-OH(11R)); PC(14:1(9Z)/20:4(5Z,7E,11Z,14Z)-OH(9)); PC(14:1(9Z)/20:4(5Z,8Z,10E,14Z)-OH(12S)); PC(14:1(9Z)/20:4(5Z,8Z,11Z,13E)+=O(15)); PC(14:1(9Z)/20:4(5Z,8Z,11Z,13E)-OH(15S)); PC(14:1(9Z)/20:4(5Z,8Z,11Z,14Z)-OH(16R)); PC(14:1(9Z)/20:4(5Z,8Z,11Z,14Z)-OH(17)); PC(14:1(9Z)/20:4(5Z,8Z,11Z,14Z)-OH(18R)); PC(14:1(9Z)/20:4(5Z,8Z,11Z,14Z)-OH(19S)); PC(14:1(9Z)/20:4(5Z,8Z,11Z,14Z)-OH(20)); PC(14:1(9Z)/20:4(6E,8Z,11Z,13E)-2OH(5S,15S)); PC(14:1(9Z)/20:4(6E,8Z,11Z,14Z)+=O(5)); PC(14:1(9Z)/20:4(6E,8Z,11Z,14Z)-OH(5S)); PC(14:1(9Z)/20:4(6Z,8E,10E,14Z)-2OH(5S,12R)); PC(14:1(9Z)/20:4(7E,9E,11Z,13E)-3OH(5S,6R,15S)); PC(14:1(9Z)/20:4(8Z,11Z,14Z,17Z)-2OH(5S,6R)); PC(14:1(9Z)/20:5(5Z,8Z,10E,14Z,17Z)-OH(12)); PC(14:1(9Z)/20:5(5Z,8Z,11Z,14Z,16E)-OH(18)); PC(14:1(9Z)/20:5(5Z,8Z,11Z,14Z,16E)-OH(18R)); PC(14:1(9Z)/20:5(6E,8Z,11Z,14Z,17Z)-OH(5)); PC(14:1(9Z)/20:5(7Z,9Z,11E,13E,17Z)-3OH(5,6,15)); PC(14:1(9Z)/22:5(4Z,7Z,10Z,13Z,19Z)-O(16,17)); PC(14:1(9Z)/22:6(4Z,7Z,10Z,12E,16Z,19Z)-OH(14)); PC(14:1(9Z)/22:6(4Z,7Z,10Z,13E,15E,19Z)-OH(17)); PC(14:1(9Z)/22:6(4Z,7Z,11E,13Z,15E,19Z)-2OH(10S,17)); PC(14:1(9Z)/22:6(4Z,8Z,10Z,13Z,16Z,19Z)-OH(7)); PC(14:1(9Z)/22:6(5Z,7Z,10Z,13Z,16Z,19Z)-OH(4)); PC(14:1(9Z)/22:6(5Z,8E,10Z,13Z,15E,19Z)-2OH(7S, 17S)); PC(14:1(9Z)/5-iso PGF2VI); PC(14:1(9Z)/6 keto-PGF1alpha); PC(14:1(9Z)/LTE4); PC(14:1(9Z)/PGD1); PC(14:1(9Z)/PGD2); PC(14:1(9Z)/PGE1); PC(14:1(9Z)/PGE2); PC(14:1(9Z)/PGF1alpha); PC(14:1(9Z)/PGF2alpha); PC(14:1(9Z)/PGJ2); PC(14:1(9Z)/TXB2); PC(15:0/18:1(12Z)-2OH(9,10)); PC(15:0/18:1(12Z)-O(9S,10R)); PC(15:0/18:1(9Z)-O(12,13)); PC(15:0/18:2(10E,12Z)+=O(9)); PC(15:0/18:2(9Z,11E)+=O(13)); PC(15:0/18:3(10,12,15)-OH(9)); PC(15:0/18:3(9,11,15)-OH(13)); PC(15:0/20:3(5Z,11Z,14Z)-O(8,9)); PC(15:0/20:3(5Z,8Z,11Z)-O(14R,15S)); PC(15:0/20:3(5Z,8Z,14Z)-O(11S,12R)); PC(15:0/20:3(6,8,11)-OH(5)); PC(15:0/20:3(8Z,11Z,14Z)-2OH(5,6)); PC(15:0/20:3(8Z,11Z,14Z)-O(5,6)); PC(15:0/20:4(5E,8Z,12Z,14Z)-OH(11R)); PC(15:0/20:4(5Z,7E,11Z,14Z)-OH(9)); PC(15:0/20:4(5Z,8Z,10E,14Z)-OH(12S)); PC(15:0/20:4(5Z,8Z,11Z,13E)+=O(15)); PC(15:0/20:4(5Z,8Z,11Z,13E)-OH(15S)); PC(15:0/20:4(5Z,8Z,11Z,14Z)-OH(16R)); PC(15:0/20:4(5Z,8Z,11Z,14Z)-OH(17)); PC(15:0/20:4(5Z,8Z,11Z,14Z)-OH(18R)); PC(15:0/20:4(5Z,8Z,11Z,14Z)-OH(19S)); PC(15:0/20:4(5Z,8Z,11Z,14Z)-OH(20)); PC(15:0/20:4(6E,8Z,11Z,13E)-2OH(5S,15S)); PC(15:0/20:4(6E,8Z,11Z,14Z)+=O(5)); PC(15:0/20:4(6E,8Z,11Z,14Z)-OH(5S)); PC(15:0/20:4(6Z,8E,10E,14Z)-2OH(5S,12R)); PC(15:0/20:4(7E,9E,11Z,13E)-3OH(5S,6R,15S)); PC(15:0/20:4(8Z,11Z,14Z,17Z)-2OH(5S,6R)); PC(15:0/20:5(5Z,8Z,10E,14Z,17Z)-OH(12)); PC(15:0/20:5(5Z,8Z,11Z,14Z,16E)-OH(18)); PC(15:0/20:5(5Z,8Z,11Z,14Z,16E)-OH(18R)); PC(15:0/20:5(6E,8Z,11Z,14Z,17Z)-OH(5)); PC(15:0/20:5(7Z,9Z,11E,13E,17Z)-3OH(5,6,15)); PC(15:0/22:5(4Z,7Z,10Z,13Z,19Z)-O(16,17)); PC(15:0/22:6(4Z,7Z,10Z,12E,16Z,19Z)-OH(14)); PC(15:0/22:6(4Z,7Z,10Z,13E,15E,19Z)-OH(17)); PC(15:0/22:6(4Z,7Z,11E,13Z,15E,19Z)-2OH(10S,17)); PC(15:0/22:6(4Z,8Z,10Z,13Z,16Z,19Z)-OH(7)); PC(15:0/22:6(5Z,7Z,10Z,13Z,16Z,19Z)-OH(4)); PC(15:0/22:6(5Z,8E,10Z,13Z,15E,19Z)-2OH(7S, 17S)); PC(15:0/5-iso PGF2VI); PC(15:0/6 keto-PGF1alpha); PC(15:0/LTE4); PC(15:0/PGD1); PC(15:0/PGD2); PC(15:0/PGE1); PC(15:0/PGE2); PC(15:0/PGF1alpha); PC(15:0/PGF2alpha); PC(15:0/PGJ2); PC(15:0/TXB2); PC(16:0/18:1(12Z)-2OH(9,10)); PC(16:0/18:1(12Z)-O(9S,10R)); PC(16:0/18:1(9Z)-O(12,13)); PC(16:0/18:2(10E,12Z)+=O(9)); PC(16:0/18:2(9Z,11E)+=O(13)); PC(16:0/18:3(10,12,15)-OH(9)); PC(16:0/18:3(9,11,15)-OH(13)); PC(16:0/19:0); PC(16:0/20:3(5Z,11Z,14Z)-O(8,9)); PC(16:0/20:3(5Z,8Z,11Z)-O(14R,15S)); PC(16:0/20:3(5Z,8Z,14Z)-O(11S,12R)); PC(16:0/20:3(6,8,11)-OH(5)); PC(16:0/20:3(8Z,11Z,14Z)-2OH(5,6)); PC(16:0/20:3(8Z,11Z,14Z)-O(5,6)); PC(16:0/20:4(5E,8Z,12Z,14Z)-OH(11R)); PC(16:0/20:4(5Z,7E,11Z,14Z)-OH(9)); PC(16:0/20:4(5Z,8Z,10E,14Z)-OH(12S)); PC(16:0/20:4(5Z,8Z,11Z,13E)+=O(15)); PC(16:0/20:4(5Z,8Z,11Z,13E)-OH(15S)); PC(16:0/20:4(5Z,8Z,11Z,14Z)-OH(16R)); PC(16:0/20:4(5Z,8Z,11Z,14Z)-OH(17)); PC(16:0/20:4(5Z,8Z,11Z,14Z)-OH(18R)); PC(16:0/20:4(5Z,8Z,11Z,14Z)-OH(19S)); PC(16:0/20:4(5Z,8Z,11Z,14Z)-OH(20)); PC(16:0/20:4(6E,8Z,11Z,13E)-2OH(5S,15S)); PC(16:0/20:4(6E,8Z,11Z,14Z)+=O(5)); PC(16:0/20:4(6E,8Z,11Z,14Z)-OH(5S)); PC(16:0/20:4(6Z,8E,10E,14Z)-2OH(5S,12R)); PC(16:0/20:4(7E,9E,11Z,13E)-3OH(5S,6R,15S)); PC(16:0/20:4(8Z,11Z,14Z,17Z)-2OH(5S,6R)); PC(16:0/20:5(5Z,8Z,10E,14Z,17Z)-OH(12)); PC(16:0/20:5(5Z,8Z,11Z,14Z,16E)-OH(18)); PC(16:0/20:5(5Z,8Z,11Z,14Z,16E)-OH(18R)); PC(16:0/20:5(6E,8Z,11Z,14Z,17Z)-OH(5)); PC(16:0/20:5(7Z,9Z,11E,13E,17Z)-3OH(5,6,15)); PC(16:0/22:5(4Z,7Z,10Z,13Z,19Z)-O(16,17)); PC(16:0/22:6(4Z,7Z,10Z,12E,16Z,19Z)-OH(14)); PC(16:0/22:6(4Z,7Z,10Z,13E,15E,19Z)-OH(17)); PC(16:0/22:6(4Z,7Z,11E,13Z,15E,19Z)-2OH(10S,17)); PC(16:0/22:6(4Z,8Z,10Z,13Z,16Z,19Z)-OH(7)); PC(16:0/22:6(5Z,7Z,10Z,13Z,16Z,19Z)-OH(4)); PC(16:0/22:6(5Z,8E,10Z,13Z,15E,19Z)-2OH(7S, 17S)); PC(16:0/5-iso PGF2VI); PC(16:0/6 keto-PGF1alpha); PC(16:0/LTE4); PC(16:0/PGD1); PC(16:0/PGD2); PC(16:0/PGE1); PC(16:0/PGE2); PC(16:0/PGF1alpha); PC(16:0/PGF2alpha); PC(16:0/PGJ2); PC(16:0/TXB2); PC(16:0p/22:6); PC(16:1(9E)/0:0); PC(16:1(9Z)/17:0); PC(16:1(9Z)/18:1(12Z)-2OH(9,10)); PC(16:1(9Z)/18:1(12Z)-O(9S,10R)); PC(16:1(9Z)/18:1(9Z)-O(12,13)); PC(16:1(9Z)/18:2(10E,12Z)+=O(9)); PC(16:1(9Z)/18:2(9Z,11E)+=O(13)); PC(16:1(9Z)/18:3(10,12,15)-OH(9)); PC(16:1(9Z)/18:3(9,11,15)-OH(13)); PC(16:1(9Z)/20:3(5Z,11Z,14Z)-O(8,9)); PC(16:1(9Z)/20:3(5Z,8Z,11Z)-O(14R,15S)); PC(16:1(9Z)/20:3(5Z,8Z,14Z)-O(11S,12R)); PC(16:1(9Z)/20:3(6,8,11)-OH(5)); PC(16:1(9Z)/20:3(8Z,11Z,14Z)-2OH(5,6)); PC(16:1(9Z)/20:3(8Z,11Z,14Z)-O(5,6)); PC(16:1(9Z)/20:4(5E,8Z,12Z,14Z)-OH(11R)); PC(16:1(9Z)/20:4(5Z,7E,11Z,14Z)-OH(9)); PC(16:1(9Z)/20:4(5Z,8Z,10E,14Z)-OH(12S)); PC(16:1(9Z)/20:4(5Z,8Z,11Z,13E)+=O(15)); PC(16:1(9Z)/20:4(5Z,8Z,11Z,13E)-OH(15S)); PC(16:1(9Z)/20:4(5Z,8Z,11Z,14Z)-OH(16R)); PC(16:1(9Z)/20:4(5Z,8Z,11Z,14Z)-OH(17)); PC(16:1(9Z)/20:4(5Z,8Z,11Z,14Z)-OH(18R)); PC(16:1(9Z)/20:4(5Z,8Z,11Z,14Z)-OH(19S)); PC(16:1(9Z)/20:4(5Z,8Z,11Z,14Z)-OH(20)); PC(16:1(9Z)/20:4(6E,8Z,11Z,13E)-2OH(5S,15S)); PC(16:1(9Z)/20:4(6E,8Z,11Z,14Z)+=O(5)); PC(16:1(9Z)/20:4(6E,8Z,11Z,14Z)-OH(5S)); PC(16:1(9Z)/20:4(6Z,8E,10E,14Z)-2OH(5S,12R)); PC(16:1(9Z)/20:4(7E,9E,11Z,13E)-3OH(5S,6R,15S)); PC(16:1(9Z)/20:4(8Z,11Z,14Z,17Z)-2OH(5S,6R)); PC(16:1(9Z)/20:5(5Z,8Z,10E,14Z,17Z)-OH(12)); PC(16:1(9Z)/20:5(5Z,8Z,11Z,14Z,16E)-OH(18)); PC(16:1(9Z)/20:5(5Z,8Z,11Z,14Z,16E)-OH(18R)); PC(16:1(9Z)/20:5(6E,8Z,11Z,14Z,17Z)-OH(5)); PC(16:1(9Z)/20:5(7Z,9Z,11E,13E,17Z)-3OH(5,6,15)); PC(16:1(9Z)/22:5(4Z,7Z,10Z,13Z,19Z)-O(16,17)); PC(16:1(9Z)/22:6(4Z,7Z,10Z,12E,16Z,19Z)-OH(14)); PC(16:1(9Z)/22:6(4Z,7Z,10Z,13E,15E,19Z)-OH(17)); PC(16:1(9Z)/22:6(4Z,7Z,11E,13Z,15E,19Z)-2OH(10S,17)); PC(16:1(9Z)/22:6(4Z,8Z,10Z,13Z,16Z,19Z)-OH(7)); PC(16:1(9Z)/22:6(5Z,7Z,10Z,13Z,16Z,19Z)-OH(4)); PC(16:1(9Z)/22:6(5Z,8E,10Z,13Z,15E,19Z)-2OH(7S, 17S)); PC(16:1(9Z)/5-iso PGF2VI); PC(16:1(9Z)/6 keto-PGF1alpha); PC(16:1(9Z)/LTE4); PC(16:1(9Z)/PGD1); PC(16:1(9Z)/PGD2); PC(16:1(9Z)/PGE1); PC(16:1(9Z)/PGE2); PC(16:1(9Z)/PGF1alpha); PC(16:1(9Z)/PGF2alpha); PC(16:1(9Z)/PGJ2); PC(16:1(9Z)/TXB2); PC(17:0/18:1(12Z)-2OH(9,10)); PC(17:0/18:1(12Z)-O(9S,10R)); PC(17:0/18:1(9Z)-O(12,13)); PC(17:0/18:2(10E,12Z)+=O(9)); PC(17:0/18:2(9Z,11E)+=O(13)); PC(17:0/18:3(10,12,15)-OH(9)); PC(17:0/18:3(9,11,15)-OH(13)); PC(17:0/20:3(5Z,11Z,14Z)-O(8,9)); PC(17:0/20:3(5Z,8Z,11Z)-O(14R,15S)); PC(17:0/20:3(5Z,8Z,14Z)-O(11S,12R)); PC(17:0/20:3(6,8,11)-OH(5)); PC(17:0/20:3(8Z,11Z,14Z)-2OH(5,6)); PC(17:0/20:3(8Z,11Z,14Z)-O(5,6)); PC(17:0/20:4(5E,8Z,12Z,14Z)-OH(11R)); PC(17:0/20:4(5Z,7E,11Z,14Z)-OH(9)); PC(17:0/20:4(5Z,8Z,10E,14Z)-OH(12S)); PC(17:0/20:4(5Z,8Z,11Z,13E)+=O(15)); PC(17:0/20:4(5Z,8Z,11Z,13E)-OH(15S)); PC(17:0/20:4(5Z,8Z,11Z,14Z)-OH(16R)); PC(17:0/20:4(5Z,8Z,11Z,14Z)-OH(17)); PC(17:0/20:4(5Z,8Z,11Z,14Z)-OH(18R)); PC(17:0/20:4(5Z,8Z,11Z,14Z)-OH(19S)); PC(17:0/20:4(5Z,8Z,11Z,14Z)-OH(20)); PC(17:0/20:4(6E,8Z,11Z,13E)-2OH(5S,15S)); PC(17:0/20:4(6E,8Z,11Z,14Z)+=O(5)); PC(17:0/20:4(6E,8Z,11Z,14Z)-OH(5S)); PC(17:0/20:4(6Z,8E,10E,14Z)-2OH(5S,12R)); PC(17:0/20:4(7E,9E,11Z,13E)-3OH(5S,6R,15S)); PC(17:0/20:4(8Z,11Z,14Z,17Z)-2OH(5S,6R)); PC(17:0/20:5(5Z,8Z,10E,14Z,17Z)-OH(12)); PC(17:0/20:5(5Z,8Z,11Z,14Z,16E)-OH(18)); PC(17:0/20:5(5Z,8Z,11Z,14Z,16E)-OH(18R)); PC(17:0/20:5(6E,8Z,11Z,14Z,17Z)-OH(5)); PC(17:0/20:5(7Z,9Z,11E,13E,17Z)-3OH(5,6,15)); PC(17:0/22:5(4Z,7Z,10Z,13Z,19Z)-O(16,17)); PC(17:0/22:6(4Z,7Z,10Z,12E,16Z,19Z)-OH(14)); PC(17:0/22:6(4Z,7Z,10Z,13E,15E,19Z)-OH(17)); PC(17:0/22:6(4Z,7Z,10Z,13Z,16Z,19Z)); PC(17:0/22:6(4Z,7Z,11E,13Z,15E,19Z)-2OH(10S,17)); PC(17:0/22:6(4Z,8Z,10Z,13Z,16Z,19Z)-OH(7)); PC(17:0/22:6(5Z,7Z,10Z,13Z,16Z,19Z)-OH(4)); PC(17:0/22:6(5Z,8E,10Z,13Z,15E,19Z)-2OH(7S, 17S)); PC(17:0/5-iso PGF2VI); PC(17:0/6 keto-PGF1alpha); PC(17:0/LTE4); PC(17:0/PGD1); PC(17:0/PGD2); PC(17:0/PGE1); PC(17:0/PGE2); PC(17:0/PGF1alpha); PC(17:0/PGF2alpha); PC(17:0/PGJ2); PC(17:0/TXB2); PC(17:2(9Z,12Z)/0:0); PC(17:2(9Z,12Z)/22:4(7Z,10Z,13Z,16Z)); PC(18:0/18:1(12Z)-2OH(9,10)); PC(18:0/18:1(12Z)-O(9S,10R)); PC(18:0/18:1(9Z)-O(12,13)); PC(18:0/18:2(10E,12Z)+=O(9)); PC(18:0/18:2(9Z,11E)+=O(13)); PC(18:0/18:3(10,12,15)-OH(9)); PC(18:0/18:3(9,11,15)-OH(13)); PC(18:0/20:3(5Z,11Z,14Z)-O(8,9)); PC(18:0/20:3(5Z,8Z,11Z)-O(14R,15S)); PC(18:0/20:3(5Z,8Z,14Z)-O(11S,12R)); PC(18:0/20:3(6,8,11)-OH(5)); PC(18:0/20:3(8Z,11Z,14Z)-2OH(5,6)); PC(18:0/20:3(8Z,11Z,14Z)-O(5,6)); PC(18:0/20:4(5E,8Z,12Z,14Z)-OH(11R)); PC(18:0/20:4(5Z,7E,11Z,14Z)-OH(9)); PC(18:0/20:4(5Z,8Z,10E,14Z)-OH(12S)); PC(18:0/20:4(5Z,8Z,11Z,13E)+=O(15)); PC(18:0/20:4(5Z,8Z,11Z,13E)-OH(15S)); PC(18:0/20:4(5Z,8Z,11Z,14Z)-OH(16R)); PC(18:0/20:4(5Z,8Z,11Z,14Z)-OH(17)); PC(18:0/20:4(5Z,8Z,11Z,14Z)-OH(18R)); PC(18:0/20:4(5Z,8Z,11Z,14Z)-OH(19S)); PC(18:0/20:4(5Z,8Z,11Z,14Z)-OH(20)); PC(18:0/20:4(6E,8Z,11Z,13E)-2OH(5S,15S)); PC(18:0/20:4(6E,8Z,11Z,14Z)+=O(5)); PC(18:0/20:4(6E,8Z,11Z,14Z)-OH(5S)); PC(18:0/20:4(6Z,8E,10E,14Z)-2OH(5S,12R)); PC(18:0/20:4(7E,9E,11Z,13E)-3OH(5S,6R,15S)); PC(18:0/20:4(8Z,11Z,14Z,17Z)-2OH(5S,6R)); PC(18:0/20:5(5Z,8Z,10E,14Z,17Z)-OH(12)); PC(18:0/20:5(5Z,8Z,11Z,14Z,16E)-OH(18)); PC(18:0/20:5(5Z,8Z,11Z,14Z,16E)-OH(18R)); PC(18:0/20:5(6E,8Z,11Z,14Z,17Z)-OH(5)); PC(18:0/20:5(7Z,9Z,11E,13E,17Z)-3OH(5,6,15)); PC(18:0/22:5(4Z,7Z,10Z,13Z,19Z)-O(16,17)); PC(18:0/22:6(4Z,7Z,10Z,12E,16Z,19Z)-OH(14)); PC(18:0/22:6(4Z,7Z,10Z,13E,15E,19Z)-OH(17)); PC(18:0/22:6(4Z,7Z,11E,13Z,15E,19Z)-2OH(10S,17)); PC(18:0/22:6(4Z,8Z,10Z,13Z,16Z,19Z)-OH(7)); PC(18:0/22:6(5Z,7Z,10Z,13Z,16Z,19Z)-OH(4)); PC(18:0/22:6(5Z,8E,10Z,13Z,15E,19Z)-2OH(7S, 17S)); PC(18:0/5-iso PGF2VI); PC(18:0/6 keto-PGF1alpha); PC(18:0/LTE4); PC(18:0/PGD1); PC(18:0/PGD2); PC(18:0/PGE1); PC(18:0/PGE2); PC(18:0/PGF1alpha); PC(18:0/PGF2alpha); PC(18:0/PGJ2); PC(18:0/TXB2); PC(18:1(11Z)/18:1(12Z)-2OH(9,10)); PC(18:1(11Z)/18:1(12Z)-O(9S,10R)); PC(18:1(11Z)/18:1(9Z)-O(12,13)); PC(18:1(11Z)/18:2(10E,12Z)+=O(9)); PC(18:1(11Z)/18:2(9Z,11E)+=O(13)); PC(18:1(11Z)/18:3(10,12,15)-OH(9)); PC(18:1(11Z)/18:3(9,11,15)-OH(13)); PC(18:1(11Z)/20:3(5Z,11Z,14Z)-O(8,9)); PC(18:1(11Z)/20:3(5Z,8Z,11Z)-O(14R,15S)); PC(18:1(11Z)/20:3(5Z,8Z,14Z)-O(11S,12R)); PC(18:1(11Z)/20:3(6,8,11)-OH(5)); PC(18:1(11Z)/20:3(8Z,11Z,14Z)-2OH(5,6)); PC(18:1(11Z)/20:3(8Z,11Z,14Z)-O(5,6)); PC(18:1(11Z)/20:4(5E,8Z,12Z,14Z)-OH(11R))